Cardiolipin Biosynthesis CL(22:5(4Z,7Z,10Z,13Z,16Z)/20:2(11Z,14Z)/22:6(4Z,7Z,10Z,13Z,16Z,19Z)/16:1(9Z)) (SMP0713697)

Organism: Rattus norvegicus
Category: Metabolite Pathway / Metabolic

Description:
Cardiolipin (CL) is an important component of the inner mitochondrial membrane where it constitutes about 20% of the total lipid composition. It is essential for the optimal function of numerous enzymes that are involved in mitochondrial energy metabolism (Wikipedia). Cardiolipin biosynthesis occurs mainly in the mitochondria, but there also exists an alternative synthesis route for CDP-diacylglycerol that takes place in the endoplasmic reticulum. This second route may supplement this pathway. All membrane-localized enzymes are coloured dark green in the image. First, dihydroxyacetone phosphate (or glycerone phosphate) from glycolysis is used by the cytosolic enzyme glycerol-3-phosphate dehydrogenase [NAD(+)] to synthesize sn-glycerol 3-phosphate. Second, the mitochondrial outer membrane enzyme glycerol-3-phosphate acyltransferase esterifies an acyl-group to the sn-1 position of sn-glycerol 3-phosphate to form 1-acyl-sn-glycerol 3-phosphate (lysophosphatidic acid or LPA). Third, the enzyme 1-acyl-sn-glycerol-3-phosphate acyltransferase converts LPA into phosphatidic acid (PA or 1,2-diacyl-sn-glycerol 3-phosphate) by esterifying an acyl-group to the sn-2 position of the glycerol backbone. PA is then transferred to the inner mitochondrial membrane to continue cardiolipin synthesis. Fourth, magnesium-dependent phosphatidate cytidylyltransferase catalyzes the conversion of PA into CDP-diacylglycerol. Fifth, CDP-diacylglycerol--glycerol-3-phosphate 3-phosphatidyltransferase synthesizes phosphatidylglycerophosphate (PGP). Sixth, phosphatidylglycerophosphatase and protein-tyrosine phosphatase dephosphorylates PGP to form phosphatidylglycerol (PG). Last, cardiolipin synthase catalyzes the synthesis of cardiolipin by transferring a phosphatidyl group from a second CDP-diacylglycerol to PG. It requires a divalent metal cation cofactor.

References:
PMID 15057822, PMID 22673903, PMID 15489334, PMID 15632090